Tryptophan metabolism in Yersinia enterocolitica subsp palearctica YE P1
Subsystem of AGORA2 Yersinia enterocolitica subsp palearctica YE P1, a genome-scale metabolic model of Yersinia enterocolitica subsp palearctica YE P1, version 2.01. It holds 17 reactions and 23 genes.

1. 5-Hydroxy-L-Tryptophan Decarboxy-Lyase (5HLTDL), EC 4.1.1.28
   5-hydroxy-L-tryptophan + H+ → CO2 + Serotonin  (cytosol)
   Genes: WP_005163850.1 or YEP1_RS07735

2. 5-Hydroxyindoleacetaldehyde:Oxygen Oxidoreductase (5HOXINDACTO2OX), EC 1.2.3.1
   (5-hydroxyindol-3-yl)acetaldehyde + H2O + O2 → 5-Hydroxyindoleacetate + Hydrogen peroxide + H+  (cytosol)
   Genes: WP_005164659.1

3. 5-Hydroxykynurenamine Decarboxy-Lyase (5HXKYNDCL), EC 4.1.1.28
   5-hydroxykynurenine + H+ → 5-Hydroxykynurenamine + CO2  (cytosol)
   Genes: YEP1_RS07735 or WP_005163850.1

4. Acetyl Coenzyme A C-Acetyltransferase (ACACT1r), EC 2.3.1.9
   2 Acetyl-CoA ⇌ Acetoacetyl-CoA + CoA  (cytosol)
   Genes: (YEP1_RS19745 or YEP1_RS04610) or (YEP1_RS19745 or YEP1_RS04610)

5. anthranilate synthase (ANS), EC 4.1.3.27
   chorismate + L-glutamine → anthranilate + L-glutamate + H+ + Pyruvate  (cytosol)
   Genes: 1329363.3.1086_1.peg or 1329363.3.1087_2.peg

6. anthranilate phosphoribosyltransferase (ANPRT), EC 2.4.2.18
   anthranilate + 5-Phospho-alpha-D-ribose 1-diphosphate → Diphosphate + N-(5-Phospho-D-ribosyl)anthranilate  (cytosol)
   Genes: 1329363.3.1088_5.peg

7. phosphoribosylanthranilate isomerase (PRAI), EC 5.3.1.24
   N-(5-Phospho-D-ribosyl)anthranilate ⇌ 1-(2-Carboxyphenylamino)-1-deoxy-D-ribulose 5-phosphate  (cytosol)
   Genes: 1329363.3.1089_9_6.peg

8. indole-3-glycerol-phosphate synthase (IGPS), EC 4.1.1.48
   1-(2-Carboxyphenylamino)-1-deoxy-D-ribulose 5-phosphate + H+ → C-(3-Indolyl)-glycerol 3-phosphate + CO2 + H2O  (cytosol)
   Genes: 1329363.3.1089_9_6.peg

9. tryptophan synthase (indoleglycerol phosphate) (TRPS1), EC 4.2.1.20
   C-(3-Indolyl)-glycerol 3-phosphate + L-serine → Glyceraldehyde 3-phosphate + H2O + L-tryptophan  (cytosol)
   Genes: 1329363.3.1090_11.peg or 1329363.3.1091_10.peg

10. (1S,2R)-1-C-(indol-3-yl)glycerol 3-phosphate (TRPS3r), EC 4.2.1.20
   C-(3-Indolyl)-glycerol 3-phosphate ⇌ Glyceraldehyde 3-phosphate + Indole  (cytosol)
   Genes: (YEP1_RS15545 and YEP1_RS15550) or (YEP1_RS04630 or WP_005178112.1)

11. tryptophan synthase (indole) (TRPS2), EC 4.2.1.122, 4.2.1.20
   Indole + L-serine → H2O + L-tryptophan  (cytosol)
   Genes: (YEP1_RS15545 and YEP1_RS15550) or (YEP1_RS04630 or WP_005178112.1)

12. L-Tryptophan Decarboxy-Lyase (LTDCL), EC 4.1.1.28
   H+ + L-tryptophan → CO2 + Tryptamine  (cytosol)
   Genes: WP_005163850.1 or YEP1_RS07735

13. anthranilate synthase 2 (ANS2), EC 4.1.3.27
   chorismate + Ammonium → anthranilate + H2O + H+ + Pyruvate  (cytosol)
   Genes: YEP1_RS15565 and YEP1_RS15570

14. 5-(2-Formylethyl)-4,6-dihydroxypicolinate: NADP+ Oxidoreductase (FEDHPNTOR)
   5-(beta-Formylethyl)-4,6-dihydroxypicolinate + H2O + NADP+ ⇌ 5-(beta-Carboxyethyl)-4,6-dihydroxypicolinate + 2 H+ + NADPH  (cytosol)
   Genes: WP_005178403.1 or WP_005158505.1 or YEP1_RS06015

15. 5-(2-Formylethyl)-4,6-dihydroxypicolinate: NAD+ Oxidoreductase (FEDHPOR)
   5-(beta-Formylethyl)-4,6-dihydroxypicolinate + H2O + NAD+ ⇌ 5-(beta-Carboxyethyl)-4,6-dihydroxypicolinate + 2 H+ + NADH  (cytosol)
   Genes: WP_005158505.1 or YEP1_RS06015 or WP_005178403.1

16. Catalase (HMR_4227), EC 1.11.1.6
   2 3-hydroxyanthranilate + 4 O2 → Cinnavalininate + 2 Hydrogen peroxide + 4 H+ + 2 superoxide  (cytosol)
   Genes: WP_020282999.1 or YEP1_RS19280

17. Picolinic Acid Decarboxylase (PCLAD), EC 4.1.1.45
   cis,cis-2-amino-3-(3-oxoprop-1-enyl)but-2-enedioate + H+ → 2-aminomuconate 6-semialdehyde(1-) + CO2  (cytosol)
   Genes: WP_005159660.1